Organism: Saccharomyces cerevisiae S288C
Source: YMDB

## Proteins
Probable 1-acyl-sn-glycerol-3-phosphate acyltransferase (SLC1, YDL052C, P33333); Glycerol-3-phosphate O-acyltransferase 1 (GPT1, YBL011W, P32784); Glycerol-3-phosphate O-acyltransferase 2 (GPT2, YKR067W, P36148); Lysophospholipid acyltransferase (ALE1, YOR175C, Q08548); CDP-diacylglycerol--glycerol-3-phosphate 3-phosphatidyltransferase (PGS1, YCL004W, P25578); Phosphatidate cytidylyltransferase (CDS1, YBR029C, P38221); Cardiolipin synthase (CRD1, YDL142C, Q07560); Lipase 5 (TGL5, YOR081C, Q12043); Lipase 4 (TGL4, YKR089C, P36165); Phosphatidylglycerophosphatase GEP4, mitochondrial (GEP4, YHR100C, P38812); Taz1p (N1NWI7); Cld1p (N1P9W4); Mitochondrial distribution and morphology protein 35 (MDM35, YKL053C-A, O60200); Mitochondrial distribution and morphology protein 10 (MDM10, YAL010C, P18409); Maintenance of mitochondrial morphology protein 1 (MMM1, YLL006W, P41800); Mitochondrial distribution and morphology protein 34 (MDM34, YGL219C, P53083); Phosphatidate cytidylyltransferase, mitochondrial (TAM41, YGR046W, P53230); Protein UPS1, mitochondrial (UPS1, YLR193C, Q05776); Lysophosphatidic acid:oleoyl-CoA acyltransferase 1 (LOA1, YPR139C, Q06508); Mitochondrial distribution and morphology protein 12 (MDM12, YOL009C, Q92328)

## Metabolites
Coenzyme A; Glycerol 3-phosphate; Pyrophosphate; LPA(16:0/0:0); Cytidine triphosphate; Palmityl-CoA; Dihydroxyacetone phosphate; Cytidine monophosphate; NADPH; NADP; hexadec-2-enoyl-CoA; palmitoyl-CoA; hydron; water; phosphate; PA(16:0/16:1(9Z)); CL(14:1(11Z)/14:1(11Z)/15:0/27:1(11Z)); 1-MLCL(0:0/16:0/16:0/16:0); 2-MLCL(16:0/16:0/16:0/0:0); CDP-DG(14:1(11Z)/14:1(11Z)); CDP-DG(15:0/27:1(11Z)); PA(14:1(11Z)/14:1(11Z)); PGP(16:0/16:0); PG(16:0/16:0); Glycerone phosphate

## Reactions of these enzymes among the pathway's metabolites
1. PA(14:1(11Z)/14:1(11Z)) + Hydrogen Ion + Cytidine triphosphate => Pyrophosphate + CDP-DG(14:1(11Z)/14:1(11Z)); enzyme: Phosphatidate cytidylyltransferase (CDS1), Phosphatidate cytidylyltransferase, mitochondrial (TAM41)
2. CDP-DG(14:1(11Z)/14:1(11Z)) + Glycerol 3-phosphate => PGP(16:0/16:0) + Hydrogen Ion + Cytidine monophosphate; enzyme: CDP-diacylglycerol--glycerol-3-phosphate 3-phosphatidyltransferase (PGS1)
3. PGP(16:0/16:0) + water => phosphate + PG(16:0/16:0); enzyme: Phosphatidylglycerophosphatase GEP4, mitochondrial (GEP4)
4. PG(16:0/16:0) + CDP-DG(15:0/27:1(11Z)) => Cytidine monophosphate + Hydrogen Ion + CL(14:1(11Z)/14:1(11Z)/15:0/27:1(11Z)); enzyme: Cardiolipin synthase (CRD1)
5. CL(14:1(11Z)/14:1(11Z)/15:0/27:1(11Z)) => 1-MLCL(0:0/16:0/16:0/16:0); enzyme: Cld1p (N1P9W4)
6. 2-MLCL(16:0/16:0/16:0/0:0) => CL(14:1(11Z)/14:1(11Z)/15:0/27:1(11Z)); enzyme: Taz1p (N1NWI7)

Pathway: Cardiolipin Biosynthesis CL(14:1(11Z)/14:1(11Z)/15:0/27:1(11Z)) (PW009367)